One subsystem of The Consensus Genome-Scale Metabolic Model of Yeast (hongzhonglu/digital_cell_course), a genome-scale metabolic model of Saccharomyces cerevisiae S288C: 11 reactions and 1 gene.

reaction | equation | compartment | EC | gene rule | PMID
Vacuolar aminopeptidase 1 (EC 3.4.11.22) (Aminopeptidase yscI) (Leucine aminopeptidase IV) (LAPIV) (Lysosomal aminopeptidase III) (Polypeptidase) (Vacuolar aminopeptidase I) | H2O + Ala-Gly <-> L-alanine + L-glycine | vacuole | 3.4.11.22 | APE1 | -
Vacuolar aminopeptidase 1 (EC 3.4.11.22) (Aminopeptidase yscI) (Leucine aminopeptidase IV) (LAPIV) (Lysosomal aminopeptidase III) (Polypeptidase) (Vacuolar aminopeptidase I) | H2O + Ala-Leu <-> L-leucine + L-alanine | vacuole | 3.4.11.22 | APE1 | -
dipeptidase | H2O + Gly-Met -> L-methionine + L-glycine | vacuole | 3.4.13.18 | - | -
dipeptidase | H2O + Ala-Asp -> L-aspartate + L-alanine | vacuole | 3.4.13.18 | - | -
L-alanyl-gamma-L-glutamate peptidase | H2O + Ala-Glu -> L-glutamate + L-alanine | vacuole | 3.4.13.18 | - | -
cytosol nonspecific dipeptidase | H2O + Ala-Gln -> L-glutamine + L-alanine | vacuole | 3.4.13.18 | - | -
Cytosol non-specific dipeptidase | H2O + Ala-His -> L-histidine + L-alanine | vacuole | 3.4.13.18 | - | -
Cytosol non-specific dipeptidase | H2O + Ala-Thr -> L-alanine + L-threonine | vacuole | 3.4.13.18 | - | -
Cytosol non-specific dipeptidase | H2O + Gly-Asn -> L-asparagine + L-glycine | vacuole | 3.4.13.18 | - | -
Cytosol non-specific dipeptidase | H2O + Gly-Gln -> L-glutamine + L-glycine | vacuole | 3.4.13.18 | - | -
cytosol nonspecific dipeptidase | H2O + Gly-Glu -> L-glutamate + L-glycine | vacuole | 3.4.13.18 | - | -

Subsystem: Dipeptidases